Pathway: Metabolic pathways - Wolbachia endosymbiont of Drosophila ananassae (part 3 of 3)
KEGG pathway wea01100
Organism: Wolbachia endosymbiont of Drosophila ananassae (Prokaryotes > Bacteria > Alphaproteobacteria > Wolbachia)
Genes are placed on KEGG's reference pathway by orthology. The organism may not use every step.

## Further reactions
  Ubiquinone + NADH + H+ => Ubiquinol + NAD+. Ubiquinone + NADH + H+ + 4 H+ <=> Ubiquinol + NAD+ + 4 H+ (R11945, EC 7.1.1.2). Catalysed by NADH-quinone oxidoreductase subunit A: EA652_1292; NADH-quinone oxidoreductase subunit B: EA652_1291; NADH-quinone oxidoreductase subunit C: nuoC2 (EA652_1290); NADH-quinone oxidoreductase subunit D: EA652_0383; NADH-quinone oxidoreductase subunit E: nuoE (EA652_0733); NADH-quinone oxidoreductase subunit F: nuoF (EA652_0922); NADH-quinone oxidoreductase subunit G: nuoG (EA652_0086); NADH-quinone oxidoreductase subunit H: EA652_0087; NADH-quinone oxidoreductase subunit I: EA652_0927; NADH-quinone oxidoreductase subunit J: EA652_0909; NADH-quinone oxidoreductase subunit K: EA652_0910; NADH-quinone oxidoreductase subunit L: EA652_0911; NADH-quinone oxidoreductase subunit M: EA652_0912; NADH-quinone oxidoreductase subunit N: EA652_0913.
  D-Ribose 5-phosphate <=> 5-Phospho-alpha-D-ribose 1-diphosphate. ATP + D-Ribose 5-phosphate <=> AMP + 5-Phospho-alpha-D-ribose 1-diphosphate (R01049, EC 2.7.6.1). Catalysed by ribose-phosphate pyrophosphokinase: prs (EA652_0029).
  2-Oxoadipate <=> Glutaryl-CoA. 2-Oxoadipate + CoA + NAD+ <=> Glutaryl-CoA + CO2 + NADH + H+ (R01933, EC 1.2.1.-). Catalysed by dihydrolipoyl dehydrogenase: EA652_0484, EA652_0716; 2-oxoglutarate dehydrogenase E2 component (dihydrolipoamide succinyltransferase): sucB.
  Malonyl-[acyl-carrier protein] + Hexadecanoyl-[acp] <=> 3-Oxostearoyl-[acp]. Hexadecanoyl-[acp] + Malonyl-[acyl-carrier protein] <=> 3-Oxostearoyl-[acp] + Acyl-carrier protein + CO2 (R07762, EC 2.3.1.179). Catalysed by 3-oxoacyl-[acyl-carrier-protein] synthase II: fabF.
  3-Oxostearoyl-[acp] <=> (3R)-3-Hydroxyoctadecanoyl-[acyl-carrier protein]. 3-Oxostearoyl-[acp] + NADPH + H+ <=> (3R)-3-Hydroxyoctadecanoyl-[acyl-carrier protein] + NADP+ (R07763, EC 1.1.1.100). Catalysed by 3-oxoacyl-[acyl-carrier protein] reductase: fabG.
  (3R)-3-Hydroxyoctadecanoyl-[acyl-carrier protein] <=> (2E)-Octadecenoyl-[acp]. (3R)-3-Hydroxyoctadecanoyl-[acyl-carrier protein] <=> (2E)-Octadecenoyl-[acp] + H2O (R07764, EC 2.3.1.-, 4.2.1.-). Catalysed by 3-hydroxyacyl-[acyl-carrier-protein] dehydratase: fabZ.
  (2E)-Octadecenoyl-[acp] <=> Octadecanoyl-[acyl-carrier protein]. (2E)-Octadecenoyl-[acp] + NADH + H+ <=> Octadecanoyl-[acyl-carrier protein] + NAD+ (R07765, EC 1.3.1.9). Catalysed by enoyl-[acyl-carrier protein] reductase I: fabI; enoyl-[acyl-carrier protein] reductase II: EA652_1137.
  CoA <=> Acyl-carrier protein. CoA + Apo-[acyl-carrier protein] <=> Adenosine 3',5'-bisphosphate + Acyl-carrier protein (R01625, EC 2.7.8.7). Catalysed by holo-[acyl-carrier protein] synthase: acpS (EA652_0770).
  Acetyl-CoA <=> Malonyl-CoA. Malonyl-CoA <=> Acetyl-CoA + CO2 (R00233, EC 4.1.1.9). Catalysed by malonyl-CoA decarboxylase: EA652_0296.
  L-Glutamate <=> L-Glutamine. L-Glutamine + H2O <=> L-Glutamate + Ammonia (R00256, EC 3.5.1.2, 6.3.5.5). Catalysed by carbamoyl-phosphate synthase large subunit: carB; carbamoyl-phosphate synthase small subunit: carA; phosphoribosylformylglycinamidine synthase subunit PurQ / glutaminase: EA652_0969.
  L-Glutamate <=> D-Glutamate (R00260, EC 5.1.1.3). Catalysed by alanine/glutamate racemase: metC (EA652_0878).
  L-Glutamate <=> (S)-1-Pyrroline-5-carboxylate. (S)-1-Pyrroline-5-carboxylate + NAD+ + 2 H2O <=> L-Glutamate + NADH + H+ (R00707, EC 1.2.1.88). Catalysed by RHH-type transcriptional regulator, proline utilization regulon repressor / proline dehydrogenase / delta 1-pyrroline-5-carboxylate dehydrogenase: EA652_0140.
  2-Oxoglutarate <=> L-Glutamate. L-Glutamate + NAD+ + H2O <=> 2-Oxoglutarate + Ammonia + NADH + H+ (R00243, EC 1.4.1.2). Catalysed by glutamate dehydrogenase: EA652_0206.
  (4R)-4-Hydroxy-2-oxoglutarate <=> L-erythro-4-Hydroxyglutamate. L-erythro-4-Hydroxyglutamate + 2-Oxoglutarate <=> (4R)-4-Hydroxy-2-oxoglutarate + L-Glutamate (R05052, EC 2.6.1.1). Catalysed by aspartate aminotransferase: EA652_0979.
  L-erythro-4-Hydroxyglutamate <=> L-1-Pyrroline-3-hydroxy-5-carboxylate. L-1-Pyrroline-3-hydroxy-5-carboxylate + NAD+ + 2 H2O <=> L-erythro-4-Hydroxyglutamate + NADH + H+ (R04444, EC 1.2.1.88). Catalysed by RHH-type transcriptional regulator, proline utilization regulon repressor / proline dehydrogenase / delta 1-pyrroline-5-carboxylate dehydrogenase: EA652_0140.
  L-erythro-4-Hydroxyglutamate <=> L-1-Pyrroline-3-hydroxy-5-carboxylate. L-1-Pyrroline-3-hydroxy-5-carboxylate + NADP+ + 2 H2O <=> L-erythro-4-Hydroxyglutamate + NADPH + H+ (R04445, EC 1.2.1.88). Catalysed by RHH-type transcriptional regulator, proline utilization regulon repressor / proline dehydrogenase / delta 1-pyrroline-5-carboxylate dehydrogenase: EA652_0140.
  L-erythro-4-Hydroxyglutamate <=> L-4-Hydroxyglutamate semialdehyde. L-erythro-4-Hydroxyglutamate + NADH + H+ <=> L-4-Hydroxyglutamate semialdehyde + NAD+ + H2O (R05051, EC 1.2.1.88). Catalysed by RHH-type transcriptional regulator, proline utilization regulon repressor / proline dehydrogenase / delta 1-pyrroline-5-carboxylate dehydrogenase: EA652_0140.
  Glycine <=> L-Threonine. L-Threonine <=> Glycine + Acetaldehyde (R00751, EC 4.1.2.48). Catalysed by threonine aldolase: EA652_1038, EA652_1039.
  Pyruvate <=> Acetyl-CoA. Pyruvate + CoA + NAD+ <=> Acetyl-CoA + CO2 + NADH + H+ (R00209, EC 1.2.1.104). Catalysed by pyruvate dehydrogenase E1 component subunit alpha: pdhA (EA652_0325); pyruvate dehydrogenase E1 component subunit beta: EA652_0292; dihydrolipoyl dehydrogenase: EA652_0484, EA652_0716; pyruvate dehydrogenase E2 component (dihydrolipoyllysine-residue acetyltransferase): EA652_1144.
  L-Cysteate <=> 3-Sulfopyruvate. L-Cysteate + 2-Oxoglutarate <=> 3-Sulfopyruvate + L-Glutamate (R02433, EC 2.6.1.1). Catalysed by aspartate aminotransferase: EA652_0979.
  D-Alanine <=> D-Alanyl-D-alanine. ATP + 2 D-Alanine <=> ADP + Orthophosphate + D-Alanyl-D-alanine (R01150, EC 6.3.2.4). Catalysed by D-alanine-D-alanine ligase: EA652_0147.
  3-Sulfinylpyruvate <=> 3-Sulfino-L-alanine. 3-Sulfino-L-alanine + 2-Oxoglutarate <=> 3-Sulfinylpyruvate + L-Glutamate (R02619, EC 2.6.1.1). Catalysed by aspartate aminotransferase: EA652_0979.
  L-Cysteine + [Enzyme]-cysteine <=> [Enzyme]-S-sulfanylcysteine. [Enzyme]-cysteine + L-Cysteine <=> [Enzyme]-S-sulfanylcysteine + L-Alanine (R07460, EC 2.8.1.7). Catalysed by cysteine desulfurase: EA652_0706, iscS (EA652_0942).
  Mercaptopyruvate <=> L-Cysteine. L-Cysteine + 2-Oxoglutarate <=> Mercaptopyruvate + Glutamate (R00896, EC 2.6.1.1). Catalysed by aspartate aminotransferase: EA652_0979.
  2-Oxoglutarate <=> Succinyl-CoA. 2-Oxoglutarate + CoA + NAD+ <=> Succinyl-CoA + CO2 + NADH + H+ (R08549, EC 1.2.1.105). Catalysed by 2-oxoglutarate dehydrogenase E1 component: sucA; dihydrolipoyl dehydrogenase: EA652_0484, EA652_0716; 2-oxoglutarate dehydrogenase E2 component (dihydrolipoamide succinyltransferase): sucB.
  D-Glutamate <=> D-Glutamine. D-Glutamine + H2O <=> D-Glutamate + Ammonia (R01579, EC 3.5.1.2). Catalysed by phosphoribosylformylglycinamidine synthase subunit PurQ / glutaminase: EA652_0969.
  Itaconate <=> Itaconyl-CoA. ATP + Itaconate + CoA <=> ADP + Orthophosphate + Itaconyl-CoA (R02404, EC 6.2.1.5). Catalysed by succinyl-CoA synthetase alpha subunit: sucD; succinyl-CoA synthetase beta subunit: sucC.
  Xanthosine 5'-phosphate <=> Xanthosine. Xanthosine 5'-phosphate + H2O <=> Xanthosine + Orthophosphate (R02719, EC 3.1.3.5). Catalysed by 5'/3'-nucleotidase: surE.
  dGTP <=> Deoxyguanosine. dGTP + H2O <=> Deoxyguanosine + Triphosphate (R01856, EC 3.1.5.1). Catalysed by dGTPase: dgt (EA652_0701).
  Deoxyguanosine <=> dGMP. dGMP + H2O <=> Deoxyguanosine + Orthophosphate (R01968, EC 3.1.3.5). Catalysed by 5'/3'-nucleotidase: surE.
  Dihydrofolate <=> Folate. Dihydrofolate + NAD+ <=> Folate + NADH + H+ (R02235, EC 1.5.1.3). Catalysed by dihydrofolate reductase: EA652_0860.
  Folate <=> Tetrahydrofolate. Tetrahydrofolate + 2 NAD+ <=> Folate + 2 NADH + 2 H+ (R00937, EC 1.5.1.3). Catalysed by dihydrofolate reductase: EA652_0860.
  Tetrahydrofolate <=> 10-Formyltetrahydrofolate. L-Methionyl-tRNA + 10-Formyltetrahydrofolate <=> Tetrahydrofolate + N-Formylmethionyl-tRNA (R03940, EC 2.1.2.9). Catalysed by methionyl-tRNA formyltransferase: fmt (EA652_0823).
  Tetrahydrofolate <=> 5,10-Methenyltetrahydrofolate. 5'-Phosphoribosylglycinamide + 5,10-Methenyltetrahydrofolate + H2O <=> 5'-Phosphoribosyl-N-formylglycinamide + Tetrahydrofolate (R04326, EC 2.1.2.2). Catalysed by phosphoribosylglycinamide formyltransferase 1: purN.
  Folate <=> Tetrahydrofolate. Tetrahydrofolate + 2 NADP+ <=> Folate + 2 NADPH + 2 H+ (R00940, EC 1.5.1.3). Catalysed by dihydrofolate reductase: EA652_0860.
  Dihydrofolate <=> Folate. Dihydrofolate + NADP+ <=> Folate + NADPH + H+ (R02236, EC 1.5.1.3). Catalysed by dihydrofolate reductase: EA652_0860.
  dADP <=> dAMP. ATP + dAMP <=> ADP + dADP (R01547, EC 2.7.4.3). Catalysed by adenylate kinase: EA652_0510.
  dAMP <=> Deoxyadenosine. dAMP + H2O <=> Deoxyadenosine + Orthophosphate (R02088, EC 3.1.3.5). Catalysed by 5'/3'-nucleotidase: surE.
  Dimethylallyl diphosphate <=> tRNA containing 6-isopentenyladenosine. Dimethylallyl diphosphate + tRNA adenine <=> Diphosphate + tRNA containing 6-isopentenyladenosine (R01122, EC 2.5.1.75). Catalysed by tRNA dimethylallyltransferase: miaA (EA652_0778).
  D-Fructose 1-phosphate <=> Glycerone phosphate. D-Fructose 1-phosphate <=> Glycerone phosphate + D-Glyceraldehyde (R02568, EC 4.1.2.13). Catalysed by fructose-bisphosphate aldolase, class I: EA652_1206.
  CTP <=> CMP. CTP + H2O <=> CMP + Diphosphate (R00515, EC 3.6.1.-). Catalysed by nucleoside triphosphate pyrophosphatase: maf (EA652_0459).
  CMP <=> Cytidine. CMP + H2O <=> Cytidine + Orthophosphate (R00511, EC 3.1.3.5). Catalysed by 5'/3'-nucleotidase: surE.
  dCTP <=> dUTP. dCTP + H2O <=> dUTP + Ammonia (R02325, EC 3.5.4.13). Catalysed by dCTP deaminase: dcd (EA652_0418).
  dUDP <=> dUMP. ATP + dUMP <=> ADP + dUDP (R02098, EC 2.7.4.9). Catalysed by dTMP kinase: tmk.
  L-Serine <=> 5,10-Methylenetetrahydromethanopterin. L-Serine + 5,6,7,8-Tetrahydromethanopterin <=> 5,10-Methylenetetrahydromethanopterin + Glycine + H2O (R09099, EC 2.1.2.1). Catalysed by glycine hydroxymethyltransferase: EA652_1058.
  Uroporphyrinogen I <=> Coproporphyrinogen I. Uroporphyrinogen I <=> Coproporphyrinogen I + 4 CO2 (R04972, EC 4.1.1.37). Catalysed by uroporphyrinogen decarboxylase: hemE.
  Heme <=> Heme O. Heme + H2O + trans,trans-Farnesyl diphosphate <=> Heme O + Diphosphate (R07411, EC 2.5.1.141). Catalysed by heme o synthase: cyoE (EA652_0492).
  Heme O <=> Heme A. Heme O + H2O + 2 Acceptor <=> Heme A + 2 Reduced acceptor (R07412, EC 1.17.99.9). Catalysed by heme a synthase: EA652_0312.
  UMP <=> UTP. UTP + H2O <=> UMP + Diphosphate (R00662, EC 3.6.1.-). Catalysed by nucleoside triphosphate pyrophosphatase: maf.
  UMP <=> Uridine. UMP + H2O <=> Uridine + Orthophosphate (R00963, EC 3.1.3.5). Catalysed by 5'/3'-nucleotidase: surE.
  Thiamin diphosphate <=> Thiamin triphosphate. Thiamin diphosphate + ADP <=> Thiamin triphosphate + AMP (R11319, EC 2.7.4.3). Catalysed by adenylate kinase: EA652_0510.
  Inositol 1-phosphate <=> myo-Inositol. Inositol 1-phosphate + H2O <=> myo-Inositol + Orthophosphate (R01185, EC 3.1.3.25). Catalysed by myo-inositol-1(or 4)-monophosphatase: EA652_1305.
  2-Polyprenyl-6-methoxyphenol <=> 2-Polyprenyl-6-methoxy-1,4-benzoquinone. 2-Polyprenyl-6-methoxyphenol + Oxygen <=> 2-Polyprenyl-6-methoxy-1,4-benzoquinone + H2O (R08773, EC 1.14.13.-). Catalysed by 2-octaprenyl-6-methoxyphenol hydroxylase: ubiH.
  2-Polyprenyl-6-methoxy-1,4-benzoquinone <=> 2-Polyprenyl-3-methyl-6-methoxy-1,4-benzoquinone. 2-Polyprenyl-6-methoxy-1,4-benzoquinone + S-Adenosyl-L-methionine <=> 2-Polyprenyl-3-methyl-6-methoxy-1,4-benzoquinone + S-Adenosyl-L-homocysteine (R08774). Catalysed by demethylmenaquinone methyltransferase / 2-methoxy-6-polyprenyl-1,4-benzoquinol methylase: EA652_0398.
  2-Polyprenyl-3-methyl-6-methoxy-1,4-benzoquinone <=> 2-Polyprenyl-3-methyl-5-hydroxy-6-methoxy-1,4-benzoquinone. 2-Polyprenyl-3-methyl-6-methoxy-1,4-benzoquinone + Reduced acceptor + Oxygen <=> 2-Polyprenyl-3-methyl-5-hydroxy-6-methoxy-1,4-benzoquinone + Acceptor + H2O (R08775, EC 1.14.13.-). Catalysed by 3-demethoxyubiquinol 3-hydroxylase: EA652_1271.
  Links Ubiquinol and Ubiquinone. 2 Ubiquinol + Oxygen + 4 H+ <=> 2 Ubiquinone + 2 H2O + 4 H+ (R11325, EC 7.1.1.7). Catalysed by cytochrome bd ubiquinol oxidase subunit I: EA652_0728; cytochrome bd ubiquinol oxidase subunit II: cydB (EA652_0727).
  meso-2,6-Diaminoheptanedioate <=> UDP-N-acetylmuramoyl-L-alanyl-gamma-D-glutamyl-meso-2,6-diaminopimelate. ATP + UDP-N-acetylmuramoyl-L-alanyl-D-glutamate + meso-2,6-Diaminoheptanedioate <=> ADP + Orthophosphate + UDP-N-acetylmuramoyl-L-alanyl-gamma-D-glutamyl-meso-2,6-diaminopimelate (R02788, EC 6.3.2.13). Catalysed by UDP-N-acetylmuramoyl-L-alanyl-D-glutamate--2,6-diaminopimelate ligase: murE (EA652_0877).
  UDP-N-acetylmuramoyl-L-alanyl-gamma-D-glutamyl-meso-2,6-diaminopimelate <=> UDP-N-acetylmuramoyl-L-alanyl-D-glutamyl-6-carboxy-L-lysyl-D-alanyl-D-alanine. ATP + UDP-N-acetylmuramoyl-L-alanyl-gamma-D-glutamyl-meso-2,6-diaminopimelate + D-Alanyl-D-alanine <=> ADP + Orthophosphate + UDP-N-acetylmuramoyl-L-alanyl-D-glutamyl-6-carboxy-L-lysyl-D-alanyl-D-alanine (R04617, EC 6.3.2.10). Catalysed by UDP-N-acetylmuramoyl-tripeptide--D-alanyl-D-alanine ligase: murF (EA652_1296).
  UDP-N-acetylmuramoyl-L-alanyl-D-glutamyl-6-carboxy-L-lysyl-D-alanyl-D-alanine <=> Undecaprenyl-diphospho-N-acetylmuramoyl-L-alanyl-D-glutamyl-meso-2,6-diaminopimeloyl-D-alanyl-D-alanine. UDP-N-acetylmuramoyl-L-alanyl-D-glutamyl-6-carboxy-L-lysyl-D-alanyl-D-alanine + di-trans,poly-cis-Undecaprenyl phosphate <=> UMP + Undecaprenyl-diphospho-N-acetylmuramoyl-L-alanyl-D-glutamyl-meso-2,6-diaminopimeloyl-D-alanyl-D-alanine (R05630, EC 2.7.8.13). Catalysed by phospho-N-acetylmuramoyl-pentapeptide-transferase: mraY (EA652_1272).
  Undecaprenyl-diphospho-N-acetylmuramoyl-L-alanyl-D-glutamyl-meso-2,6-diaminopimeloyl-D-alanyl-D-alanine <=> Undecaprenyl-diphospho-N-acetylmuramoyl-(N-acetylglucosamine)-L-alanyl-D-glutamyl-meso-2,6-diaminopimeloyl-D-alanyl-D-alanine. Undecaprenyl-diphospho-N-acetylmuramoyl-L-alanyl-D-glutamyl-meso-2,6-diaminopimeloyl-D-alanyl-D-alanine + UDP-N-acetyl-alpha-D-glucosamine <=> Undecaprenyl-diphospho-N-acetylmuramoyl-(N-acetylglucosamine)-L-alanyl-D-glutamyl-meso-2,6-diaminopimeloyl-D-alanyl-D-alanine + UDP (R05032, EC 2.4.1.227). Catalysed by UDP-N-acetylglucosamine--N-acetylmuramyl-(pentapeptide) pyrophosphoryl-undecaprenol N-acetylglucosamine transferase: murG (EA652_0482).
  Nicotinate D-ribonucleotide <=> Nicotinate D-ribonucleoside. Nicotinate D-ribonucleotide + H2O <=> Nicotinate D-ribonucleoside + Orthophosphate (R03346, EC 3.1.3.5). Catalysed by 5'/3'-nucleotidase: surE.
  NAD+ <=> NADP+. ATP + NAD+ <=> ADP + NADP+ (R00104, EC 2.7.1.23). Catalysed by NAD+ kinase: EA652_0829.
  dGDP <=> dGMP. ATP + dGMP <=> ADP + dGDP (R02090, EC 2.7.4.8). Catalysed by guanylate kinase: gmk.
  Pyridoxal phosphate <=> Pyridoxamine phosphate. Pyridoxamine phosphate + H2O + Oxygen <=> Pyridoxal phosphate + Ammonia + Hydrogen peroxide (R00277, EC 1.4.3.5). Catalysed by pyridoxamine 5'-phosphate oxidase: pdxH.
  Thiamine <=> 5-(2-Hydroxyethyl)-4-methylthiazole + 4-Amino-5-hydroxymethyl-2-methylpyrimidine. Thiamine + H2O <=> 4-Amino-5-hydroxymethyl-2-methylpyrimidine + 5-(2-Hydroxyethyl)-4-methylthiazole + H+ (R02133, EC 3.5.99.2). Catalysed by thiaminase (transcriptional activator TenA): EA652_0108.
  4-Amino-5-aminomethyl-2-methylpyrimidine <=> 4-Amino-5-hydroxymethyl-2-methylpyrimidine. 4-Amino-5-aminomethyl-2-methylpyrimidine + H2O <=> 4-Amino-5-hydroxymethyl-2-methylpyrimidine + Ammonia (R09993, EC 3.5.99.2). Catalysed by thiaminase (transcriptional activator TenA): EA652_0108.
  dTTP <=> dTMP. dTTP + H2O <=> dTMP + Diphosphate (R11323, EC 3.6.1.-). Catalysed by nucleoside triphosphate pyrophosphatase: maf.
  Thymidine <=> dTMP. dTMP + H2O <=> Thymidine + Orthophosphate (R01569, EC 3.1.3.5). Catalysed by 5'/3'-nucleotidase: surE.
  Biotin <=> Biotinyl-5'-AMP. ATP + Biotin <=> Diphosphate + Biotinyl-5'-AMP (R01074, EC 6.3.4.15). Catalysed by BirA family transcriptional regulator, biotin operon repressor / biotin---[acetyl-CoA-carboxylase] ligase: EA652_0914.
  Biotinyl-5'-AMP <=> Holo-[carboxylase]. Biotinyl-5'-AMP + Apo-[carboxylase] <=> AMP + Holo-[carboxylase] (R05145, EC 6.3.4.15). Catalysed by BirA family transcriptional regulator, biotin operon repressor / biotin---[acetyl-CoA-carboxylase] ligase: EA652_0914.
  Tetrahydrobiopterin <=> 7,8-Dihydrobiopterin. Tetrahydrobiopterin + NADP+ <=> 7,8-Dihydrobiopterin + NADPH + H+ (R11765, EC 1.5.1.3). Catalysed by dihydrofolate reductase: EA652_0860.
  Reduced FMN <=> Prenylated FMNH2. Dimethylallyl phosphate + Reduced FMN <=> Prenylated FMNH2 + Orthophosphate (R11225, EC 2.5.1.129). Catalysed by flavin prenyltransferase: EA652_0387.
  myo-Inositol 4-phosphate <=> myo-Inositol. myo-Inositol 4-phosphate + H2O <=> myo-Inositol + Orthophosphate (R01186, EC 3.1.3.25). Catalysed by myo-inositol-1(or 4)-monophosphatase: EA652_1305.
  L-Glutamate 5-semialdehyde <=> L-Glutamate. L-Glutamate 5-semialdehyde + NAD+ + H2O <=> L-Glutamate + NADH + H+ (R00245, EC 1.2.1.88). Catalysed by RHH-type transcriptional regulator, proline utilization regulon repressor / proline dehydrogenase / delta 1-pyrroline-5-carboxylate dehydrogenase: EA652_0140.
  sn-Glycerol 3-phosphate <=> Glycerone phosphate. sn-Glycerol 3-phosphate + NAD+ <=> Glycerone phosphate + NADH + H+ (R00842, EC 1.1.1.94). Catalysed by glycerol-3-phosphate dehydrogenase (NAD(P)+): EA652_0736.
  sn-Glycerol 3-phosphate <=> Glycerone phosphate. sn-Glycerol 3-phosphate + NADP+ <=> Glycerone phosphate + NADPH + H+ (R00844, EC 1.1.1.94). Catalysed by glycerol-3-phosphate dehydrogenase (NAD(P)+): EA652_0736.
  sn-Glycerol 3-phosphate <=> 1-Acyl-sn-glycerol 3-phosphate. Acyl phosphate + sn-Glycerol 3-phosphate <=> 1-Acyl-sn-glycerol 3-phosphate + Orthophosphate (R12241, EC 2.3.1.275). Catalysed by acyl phosphate:glycerol-3-phosphate acyltransferase: plsY (EA652_1073).
  1,2-Diacyl-sn-glycerol <=> Phosphatidate. ATP + 1,2-Diacyl-sn-glycerol <=> ADP + Phosphatidate (R02240, EC 2.7.1.107). Catalysed by diacylglycerol kinase (ATP): EA652_1131.
  CDP-diacylglycerol <=> Phosphatidylglycerophosphate. CDP-diacylglycerol + sn-Glycerol 3-phosphate <=> CMP + Phosphatidylglycerophosphate (R01801, EC 2.7.8.5). Catalysed by CDP-diacylglycerol---glycerol-3-phosphate 3-phosphatidyltransferase: pgsA (EA652_0253).
  Phosphatidylglycerophosphate <=> Phosphatidylglycerol. Phosphatidylglycerophosphate + H2O <=> Phosphatidylglycerol + Orthophosphate (R02029, EC 3.1.3.27). Catalysed by phosphatidylglycerophosphatase A: EA652_0737.
  Cys-Gly <=> Glycine + L-Cysteine. Cys-Gly + H2O <=> L-Cysteine + Glycine (R00899, EC 3.4.11.1). Catalysed by leucyl aminopeptidase: EA652_0042.
  Glutathione <=> R-S-Glutathione. RX + Glutathione <=> Halide + R-S-Glutathione (R03522, EC 2.5.1.18). Catalysed by glutathione S-transferase: EA652_1090.
  R-S-Cysteinylglycine <=> S-Substituted L-cysteine. R-S-Cysteinylglycine + H2O <=> S-Substituted L-cysteine + Glycine (R04951, EC 3.4.11.1). Catalysed by leucyl aminopeptidase: EA652_0042.
  ITP <=> IDP. ATP + IDP <=> ADP + ITP (R00722, EC 2.7.4.6). Catalysed by nucleoside-diphosphate kinase: EA652_1148.
  Acyl-[acyl-carrier protein] <=> trans-2,3-Dehydroacyl-[acyl-carrier protein]. Acyl-[acyl-carrier protein] + NADP+ <=> trans-2,3-Dehydroacyl-[acyl-carrier protein] + NADPH + H+ (R01404, EC 1.3.1.10). Catalysed by enoyl-[acyl-carrier protein] reductase I: fabI.
  Deoxycytidine <=> dCMP. dCMP + H2O <=> Deoxycytidine + Orthophosphate (R01664, EC 3.1.3.5). Catalysed by 5'/3'-nucleotidase: surE.
  Pyridoxal <=> Pyridoxamine. Pyridoxamine + H2O + Oxygen <=> Pyridoxal + Ammonia + Hydrogen peroxide (R01710, EC 1.4.3.5). Catalysed by pyridoxamine 5'-phosphate oxidase: pdxH.
  Pyridoxal <=> Pyridoxine. Pyridoxine + Oxygen <=> Pyridoxal + Hydrogen peroxide (R01711, EC 1.4.3.5). Catalysed by pyridoxamine 5'-phosphate oxidase: pdxH.
  Nicotinamide-beta-riboside <=> Nicotinamide D-ribonucleotide. Nicotinamide D-ribonucleotide + H2O <=> Nicotinamide-beta-riboside + Orthophosphate (R02323, EC 3.1.3.5). Catalysed by 5'/3'-nucleotidase: surE.
  Deoxyuridine <=> dUMP. dUMP + H2O <=> Deoxyuridine + Orthophosphate (R02102, EC 3.1.3.5). Catalysed by 5'/3'-nucleotidase: surE.
  3-Oxoacyl-[acyl-carrier protein] <=> (3R)-3-Hydroxyacyl-[acyl-carrier protein]. (3R)-3-Hydroxyacyl-[acyl-carrier protein] + NADP+ <=> 3-Oxoacyl-[acyl-carrier protein] + NADPH + H+ (R02767, EC 1.1.1.100). Catalysed by 3-oxoacyl-[acyl-carrier protein] reductase: fabG.
  (3R)-3-Hydroxyacyl-[acyl-carrier protein] <=> trans-2,3-Dehydroacyl-[acyl-carrier protein]. (3R)-3-Hydroxyacyl-[acyl-carrier protein] <=> trans-2,3-Dehydroacyl-[acyl-carrier protein] + H2O (R10208, EC 4.2.1.59). Catalysed by 3-hydroxyacyl-[acyl-carrier-protein] dehydratase: fabZ.
  UDP-N-acetylmuramoyl-L-alanine <=> UDP-N-acetylmuramoyl-L-alanyl-D-glutamate. ATP + UDP-N-acetylmuramoyl-L-alanine + D-Glutamate <=> ADP + Orthophosphate + UDP-N-acetylmuramoyl-L-alanyl-D-glutamate (R02783, EC 6.3.2.9). Catalysed by UDP-N-acetylmuramoylalanine--D-glutamate ligase: murD (EA652_0806).
  UDP-N-acetylmuramoyl-L-alanyl-gamma-D-glutamyl-L-lysine <=> UDPMurNAc(oyl-L-Ala-D-gamma-Glu-L-Lys-D-Ala-D-Ala). ATP + UDP-N-acetylmuramoyl-L-alanyl-gamma-D-glutamyl-L-lysine + D-Alanyl-D-alanine <=> ADP + Orthophosphate + UDPMurNAc(oyl-L-Ala-D-gamma-Glu-L-Lys-D-Ala-D-Ala) (R04573, EC 6.3.2.10). Catalysed by UDP-N-acetylmuramoyl-tripeptide--D-alanyl-D-alanine ligase: murF.
  UDPMurNAc(oyl-L-Ala-D-gamma-Glu-L-Lys-D-Ala-D-Ala) <=> MurAc(oyl-L-Ala-D-gamma-Glu-L-Lys-D-Ala-D-Ala)-diphospho-undecaprenol. UDPMurNAc(oyl-L-Ala-D-gamma-Glu-L-Lys-D-Ala-D-Ala) + di-trans,poly-cis-Undecaprenyl phosphate <=> UMP + MurAc(oyl-L-Ala-D-gamma-Glu-L-Lys-D-Ala-D-Ala)-diphospho-undecaprenol (R05629, EC 2.7.8.13). Catalysed by phospho-N-acetylmuramoyl-pentapeptide-transferase: mraY.
  MurAc(oyl-L-Ala-D-gamma-Glu-L-Lys-D-Ala-D-Ala)-diphospho-undecaprenol <=> Undecaprenyl-diphospho-N-acetylmuramoyl-(N-acetylglucosamine)-L-alanyl-gamma-D-glutamyl-L-lysyl-D-alanyl-D-alanine. MurAc(oyl-L-Ala-D-gamma-Glu-L-Lys-D-Ala-D-Ala)-diphospho-undecaprenol + UDP-N-acetyl-alpha-D-glucosamine <=> Undecaprenyl-diphospho-N-acetylmuramoyl-(N-acetylglucosamine)-L-alanyl-gamma-D-glutamyl-L-lysyl-D-alanyl-D-alanine + UDP (R05662, EC 2.4.1.227). Catalysed by UDP-N-acetylglucosamine--N-acetylmuramyl-(pentapeptide) pyrophosphoryl-undecaprenol N-acetylglucosamine transferase: murG.
  UDP-N-acetylmuramoyl-L-alanine <=> UDP-N-acetylmuramate. ATP + UDP-N-acetylmuramate + L-Alanine <=> ADP + Orthophosphate + UDP-N-acetylmuramoyl-L-alanine (R03193, EC 6.3.2.8). Catalysed by UDP-N-acetylmuramate--alanine ligase: murC (EA652_0245).
  3'-AMP <=> Adenosine. 3'-AMP + H2O <=> Adenosine + Orthophosphate (R01562, EC 3.1.3.6). Catalysed by 5'/3'-nucleotidase: surE.
  3'-UMP <=> Uridine. 3'-UMP + H2O <=> Uridine + Orthophosphate (R01877, EC 3.1.3.6). Catalysed by 5'/3'-nucleotidase: surE.
  Carbamate <=> Carbamoyl phosphate. ATP + Carbamate <=> ADP + Carbamoyl phosphate (R01395, EC 6.3.5.5). Catalysed by carbamoyl-phosphate synthase large subunit: carB; carbamoyl-phosphate synthase small subunit: carA.
  Glutaminyl-tRNA <=> L-Glutamyl-tRNA(Gln). Glutaminyl-tRNA + L-Glutamate + Orthophosphate + ADP <=> L-Glutamyl-tRNA(Gln) + L-Glutamine + ATP + H2O (R03905, EC 6.3.5.7). Catalysed by aspartyl-tRNA(Asn)/glutamyl-tRNA(Gln) amidotransferase subunit A: gatA (EA652_0238); aspartyl-tRNA(Asn)/glutamyl-tRNA(Gln) amidotransferase subunit B: gatB (EA652_0101); aspartyl-tRNA(Asn)/glutamyl-tRNA(Gln) amidotransferase subunit C: gatC (EA652_0030).
  3'-CMP <=> Cytidine. 3'-CMP + H2O <=> Cytidine + Orthophosphate (R02370, EC 3.1.3.6). Catalysed by 5'/3'-nucleotidase: surE.
  L-Selenomethionine <=> Selenomethionyl-tRNA(Met). ATP + L-Selenomethionine + tRNA(Met) <=> AMP + Diphosphate + Selenomethionyl-tRNA(Met) (R04773, EC 6.1.1.10). Catalysed by methionyl-tRNA synthetase: metG (EA652_0443).
  Guanosine 3'-phosphate <=> Guanosine. Guanosine 3'-phosphate + H2O <=> Guanosine + Orthophosphate (R02148, EC 3.1.3.6). Catalysed by 5'/3'-nucleotidase: surE.
  L-Allothreonine <=> Glycine. L-Allothreonine <=> Glycine + Acetaldehyde (R06171, EC 4.1.2.48). Catalysed by threonine aldolase: EA652_1038, EA652_1039.
  (S)-2-Aminobutanoate <=> gamma-L-Glutamyl-L-2-aminobutyrate. ATP + L-Glutamate + (S)-2-Aminobutanoate <=> ADP + Orthophosphate + gamma-L-Glutamyl-L-2-aminobutyrate (R10993, EC 6.3.2.2). Catalysed by glutamate---cysteine ligase: gshA.
  gamma-L-Glutamyl-L-2-aminobutyrate <=> Ophthalmate. ATP + gamma-L-Glutamyl-L-2-aminobutyrate + Glycine <=> ADP + Orthophosphate + Ophthalmate (R10994, EC 6.3.2.3). Catalysed by glutathione synthase: gshB.
  Acyl-[acyl-carrier protein] <=> Acyl phosphate. Acyl-[acyl-carrier protein] + Orthophosphate <=> Acyl phosphate + Acyl-carrier protein (R12240, EC 2.3.1.274). Catalysed by phosphate acyltransferase: plsX (EA652_0932).
  Acyl-[acyl-carrier protein] + Malonyl-[acyl-carrier protein] <=> 3-Oxoacyl-[acyl-carrier protein] + CO2 + Acyl-carrier protein (R02768, EC 2.3.1.179). Catalysed by 3-oxoacyl-[acyl-carrier-protein] synthase II: fabF.

## Other genes on the map
  petA (EA652_1171): ubiquinol-cytochrome c reductase, iron-sulfur subunit [K00411; EC 7.1.1.8]
  petB (EA652_1100): cytochrome b [K00412]
  EA652_1099: cytochrome C1 family protein [K00413]
  atpB (EA652_0317): ATP synthase F0, A subunit [K02108]
  EA652_0314: ATP synthase B/B' CF family protein [K02109]
  EA652_0315: ATP synthase 8 family protein [K02109]
  atpE (EA652_0316): ATP synthase F0, C subunit [K02110]
  atpA (EA652_0503): ATP synthase F1, alpha subunit [K02111; EC 7.1.2.2, 7.2.2.1]
  atpD (EA652_0183): ATP synthase F1, beta subunit [K02112; EC 7.1.2.2, 7.2.2.1]
  atpH (EA652_0504): ATP synthase F1, delta subunit [K02113]
  EA652_0184: ATP synthase, Delta/Epsilon chain, beta-sandwich domain protein [K02114]
  atpG (EA652_1200): ATP synthase F1, gamma subunit [K02115]
  EA652_0890: cytochrome c oxidase assembly CtaG/Cox11 family protein [K02258]
  ctaD (EA652_0493): cytochrome c oxidase, subunit I [K02274; EC 7.1.1.9]
  coxB (EA652_0494): cytochrome c oxidase, subunit II [K02275; EC 7.1.1.9]
  EA652_0106: cytochrome c oxidase subunit III family protein [K02276; EC 7.1.1.9]
  EA652_1236: penicillin binding transpeptidase domain protein [K03587; EC 3.4.16.4]
  mrdA (EA652_0689): penicillin-binding protein 2 [K05515; EC 3.4.16.4]
  EA652_0145: D-alanyl-D-alanine carboxypeptidase family protein [K07258; EC 3.4.16.4]
  EA652_0764: cytochrome c family protein [K08738]

## Modules complete in this genome
  De novo purine biosynthesis, PRPP + glutamine => IMP (M00048)
  Adenine ribonucleotide biosynthesis, IMP => ADP,ATP (M00049)
  Guanine ribonucleotide biosynthesis, IMP => GDP,GTP (M00050)
  Pyrimidine ribonucleotide biosynthesis, UMP => UDP/UTP,CDP/CTP (M00052)
  Deoxyribonucleotide biosynthesis, ADP/GDP/CDP/UDP => dATP/dGTP/dCTP/dUTP (M00053)
  NADH:quinone oxidoreductase, prokaryotes (M00144)
  Succinate dehydrogenase, prokaryotes (M00149)
  Citrate cycle, first carbon oxidation, oxaloacetate => 2-oxoglutarate (M00010)
  Citrate cycle, second carbon oxidation, 2-oxoglutarate => oxaloacetate (M00011)
  PRPP biosynthesis, ribose-5P => PRPP (M00005)
  Glutathione biosynthesis, glutamate => glutathione (M00118)
  Citrate cycle (TCA cycle, Krebs cycle) (M00009)
  Cytochrome bc1 complex respiratory unit (M00151)
  Cytochrome c oxidase, prokaryotes (M00155)
  F-type ATPase, prokaryotes and chloroplasts (M00157)
  Fatty acid biosynthesis, elongation (M00083)
  Pyruvate oxidation, pyruvate => acetyl-CoA (M00307)
  Phosphatidylethanolamine (PE) biosynthesis, PA => PS => PE (M00093)
  CAM (Crassulacean acid metabolism), light (M00169)
  Lipoic acid biosynthesis, plants and bacteria, octanoyl-ACP => dihydrolipoyl-E2/H (M00881)
  Pyrimidine deoxyribonucleotide biosynthesis, UDP => dTTP (M00938)
  Proline degradation, proline => glutamate (M00970)

## Related pathways
  Glycolysis / Gluconeogenesis; Citrate cycle (TCA cycle); Pentose phosphate pathway; Pentose and glucuronate interconversions; Fructose and mannose metabolism; Fatty acid biosynthesis; Ubiquinone and other terpenoid-quinone biosynthesis; Oxidative phosphorylation; Arginine biosynthesis; Purine metabolism; Pyrimidine metabolism; Alanine, aspartate and glutamate metabolism; Glycine, serine and threonine metabolism; Monobactam biosynthesis; Cysteine and methionine metabolism; Valine, leucine and isoleucine degradation; Lysine biosynthesis; Lysine degradation; Arginine and proline metabolism; Phenylalanine, tyrosine and tryptophan biosynthesis; Selenocompound metabolism; D-Amino acid metabolism; Glutathione metabolism; Amino sugar and nucleotide sugar metabolism; O-Antigen nucleotide sugar biosynthesis; Peptidoglycan biosynthesis; Glycerolipid metabolism; Inositol phosphate metabolism; Glycerophospholipid metabolism; Pyruvate metabolism; Glyoxylate and dicarboxylate metabolism; Propanoate metabolism; One carbon pool by folate; Methane metabolism; Carbon fixation by Calvin cycle; Other carbon fixation pathways; Thiamine metabolism; Riboflavin metabolism; Vitamin B6 metabolism; Nicotinate and nicotinamide metabolism; Pantothenate and CoA biosynthesis; Biotin metabolism; Lipoic acid metabolism; Folate biosynthesis; Porphyrin metabolism; Terpenoid backbone biosynthesis; Nitrogen metabolism
